AGORA2 Staphylococcus aureus ST228 15532: Lysine metabolism
Organism: Staphylococcus aureus ST228 15532
8 reactions and 9 genes.

1. 4-hydroxy-tetrahydrodipicolinate synthase (4HTHDS)
   L-Aspartate 4-semialdehyde + Pyruvate <=> 4-hydroxy-tetrahydrodipicolinate + Water + proton  (cytosol)
   Genes: 1075078.3.1259.peg

2. 4-hydroxy-tetrahydrodipicolinate reductase (4HTHDR)
   4-hydroxy-tetrahydrodipicolinate + proton + Nicotinamide adenine dinucleotide - reduced <=> Water + Nicotinamide adenine dinucleotide + 2,3,4,5-Tetrahydrodipicolinate  (cytosol)
   Genes: 1075078.3.1260.peg

3. L,L-diaminopimelate aminotransferase (irreversible) (26DAPLLATi)
   L-glutamate + Water + proton + 2,3,4,5-Tetrahydrodipicolinate => LL-2,6-Diaminoheptanedioate + 2-Oxoglutarate  (cytosol)
   Genes: 1075078.3.1261.peg

4. diaminopimelate epimerase (DAPE), EC 5.1.1.7
   LL-2,6-Diaminoheptanedioate <=> meso-2,6-Diaminoheptanedioate  (cytosol)
   Genes: Staphylococcus_aureus_ST228_15532__.RAST.CDS.1271
   MetaNetX MNXR1432

5. diaminopimelate decarboxylase (DAPDC), EC 4.1.1.20
   meso-2,6-Diaminoheptanedioate + proton => Carbon dioxide + L-lysine  (cytosol)
   Genes: 1075078.3.1198_21.peg or 1075078.3.1546_21.peg
   MetaNetX MNXR1430

6. lysine decarboxylase (LYSDC), EC 4.1.1.18
   proton + L-lysine => 1,5-Diaminopentane + Carbon dioxide  (cytosol)
   Genes: Staphylococcus_aureus_ST228_15532__.RAST.CDS.429
   MetaNetX MNXR3346

7. Acetyl-L,L-diaminopimelate aminotransferase (ACEDIPIT), EC 2.6.1.-
   2-Oxoglutarate + N6-Acetyl-LL-2,6-diaminoheptanedioate <=> N Acetyl L 2 amino 6 oxopimelate + L-glutamate  (cytosol)
   Genes: 1075078.3.1262.peg
   MetaNetX MNXR36038

8. N-acetyl-L,L-diaminopimelate deacetylase irreversible (DAPDAi)
   Water + N6-Acetyl-LL-2,6-diaminoheptanedioate => LL-2,6-Diaminoheptanedioate + Acetate  (cytosol)
   Genes: 1075078.3.1263_18.peg

Genes: 1075078.3.1261.peg, 1075078.3.1260.peg, 1075078.3.1259.peg, 1075078.3.1262.peg, 1075078.3.1263_18.peg, 1075078.3.1198_21.peg, 1075078.3.1546_21.peg, Staphylococcus_aureus_ST228_15532__.RAST.CDS.1271, Staphylococcus_aureus_ST228_15532__.RAST.CDS.429